AGORA2 Bacillus cereus HuB5 5: Zeatin biosynthesis
Organism: Bacillus cereus HuB5 5
3 reactions and 3 genes.

1. 2-Isopentenyl-diphosphate:ATP delta2-isopentenyltransferase (2IPDPIPT)
   ATP + Dimethylallyl diphosphate + proton <-> Isopentenyladenosine-5-triphosphate + Diphosphate  (cytosol)
   Genes: WP_002104269.1 or IGO_RS26310

2. 2-Isopentenyl-diphosphate:ADP delta2-isopentenyltransferase (IPDPIPT)
   ADP + Dimethylallyl diphosphate + proton <-> Isopnetenyladenosine-5-diphosphate + Diphosphate  (cytosol)
   Genes: IGO_RS26310 or WP_002104269.1

3. Thiazole tautomerase (TenI) (THZT)
   2-[(2R,5Z)-2-Carboxy-4-methylthiazol-5(2H)-ylidene]ethyl phosphate <-> 4-Methyl-5-[2-(phosphonooxy)ethyl]-1,3-thiazole-2-carboxylate  (cytosol)
   Genes: 1053212.3.584_3.peg